1918507.0 (lanl/friendlyNets): Terpenoid backbone biosynthesis
Organism: Candidatus Phosphitivorax anaerolimi
11 reactions and 6 genes.
The model file names no subsystems; reactions are grouped by the subsystem or pathway that their identifiers have in BiGG, VMH, KEGG or MetaCyc, so a group may be only a fragment of its pathway.

reaction | equation | compartment | EC | gene rule | PMID
1-Deoxy-D-xylulose-5-phosphate isomeroreductase | 2-C-methyl-D-erythritol4-phosphate + NADP <=> NADPH + H+ + 1-deoxy-D-xylulose5-phosphate | cytosol | 1.1.1.267 | MDA3786837.1 | -
CTP: 2-C-Methyl-D-erythritol 4-phosphate cytidylyltransferase | CTP + 2-C-methyl-D-erythritol4-phosphate => PPi + 4--cytidine5-diphospho-2-C-methyl-D-erythritol | cytosol | 2.7.7.60 | - | -
ATP:4-(Cytidine 5'-diphospho)-2-C-methyl-D-erythritol 2-phosphotransferase | 4--cytidine5-diphospho-2-C-methyl-D-erythritol + ATP => ADP + H+ + 2-phospho-4--cytidine5-diphospho-2-C-methyl-D-erythritol | cytosol | 2.7.1.148 | MDA3785888.1 | -
2-Phospho-4-(cytidine 5'-diphospho)-2-C-methyl-D-erythritol CMP-lyase (cyclizing) | 2-phospho-4--cytidine5-diphospho-2-C-methyl-D-erythritol <=> 2-C-methyl-D-erythritol2-4-cyclodiphosphate + CMP | cytosol | 4.6.1.12 | MDA3786486.1 | -
(E)-4-hydroxy-3-methylbut-2-en-1-yl-diphosphate:oxidized ferredoxinoxidoreductase (hydrating) | 2 H+ + 2-C-methyl-D-erythritol2-4-cyclodiphosphate + 2 Reducedferredoxin => H2O + 1-Hydroxy-2-methyl-2-butenyl 4-diphosphate + 2 Oxidizedferredoxin | cytosol | 1.17.7.1 | - | -
1-hydroxy-2-methyl-2-(E)-butenyl 4-diphosphate reductase (dmpp) | 1-Hydroxy-2-methyl-2-butenyl 4-diphosphate + NADH + H+ => DMAPP + H2O + NAD | cytosol | 1.17.1.2 | MDA3785591.1 | -
Dimethylallyl-diphosphate:isopentenyl-diphosphate | Isopentenyldiphosphate + DMAPP => PPi + H+ + Geranyldiphosphate | cytosol | 2.5.1.1 | - | -
Geranyl-diphosphate:isopentenyl-diphosphate geranyltrans-transferase | Geranyldiphosphate + Isopentenyldiphosphate => PPi + H+ + Farnesyldiphosphate | cytosol | 2.5.1.10 | MDA3785568.1 or MDA3786706.1 | -
(2E,6E)-farnesyl-diphosphate:isopentenyl-diphosphate farnesyltranstransferase (adding 4 isopentenyl units) | 4 Isopentenyldiphosphate + Farnesyldiphosphate => 4 PPi + 4 H+ + all-trans-Heptaprenyl diphosphate | cytosol | 2.5.1.30 | - | -
isopentenyl-diphosphate:NAD(P)+ oxidoreductase | NADPH + H+ + 1-Hydroxy-2-methyl-2-butenyl 4-diphosphate => H2O + NADP + Isopentenyldiphosphate | cytosol | 1.17.1.2 | MDA3785591.1 | -
(2E,6E)-farnesyl-diphosphate:isopentenyl-diphosphate cistransferase (adding 8 isopentenyl units) | 7 Isopentenyldiphosphate + trans,trans,cis-Geranylgeranyl diphosphate => 7 PPi + 7 H+ + Bactoprenyl diphosphate | cytosol | 2.5.1.31 | - | -

Genes: MDA3786837.1, MDA3786486.1, MDA3785888.1, MDA3785591.1, MDA3785568.1, MDA3786706.1